Pathway: Biosynthesis of secondary metabolites - Paenibacillus mucilaginosus K02 (part 3 of 3)
KEGG pathway pmw01110
Organism: Paenibacillus mucilaginosus K02 (Prokaryotes > Bacteria > Bacilli > Paenibacillus)
Genes are placed on KEGG's reference pathway by orthology. The organism may not use every step.

## Further reactions
Phosphatidyl-N-methylethanolamine <=> Phosphatidyl-N-dimethylethanolamine. S-Adenosyl-L-methionine + Phosphatidyl-N-methylethanolamine <=> S-Adenosyl-L-homocysteine + Phosphatidyl-N-dimethylethanolamine (R03424, EC 2.1.1.71). Catalysed by phosphatidylethanolamine/phosphatidyl-N-methylethanolamine N-methyltransferase: B2K_31115.
Phosphatidyl-N-dimethylethanolamine <=> Phosphatidylcholine. S-Adenosyl-L-methionine + Phosphatidyl-N-dimethylethanolamine <=> S-Adenosyl-L-homocysteine + Phosphatidylcholine (R01320, EC 2.1.1.71). Catalysed by phosphatidylethanolamine/phosphatidyl-N-methylethanolamine N-methyltransferase: B2K_31115.
ADP <=> ATP. ATP + NDP <=> ADP + Nucleoside triphosphate (R00331, EC 2.7.4.6). Catalysed by nucleoside-diphosphate kinase: B2K_14310, B2K_15350.
L-Ornithine <=> L-Glutamate 5-semialdehyde. L-Ornithine + 2-Oxoglutarate <=> L-Glutamate 5-semialdehyde + L-Glutamate (R00667, EC 2.6.1.13). Catalysed by ornithine--oxo-acid transaminase: rocD (B2K_29805).
L-Glutamate 5-semialdehyde <=> L-Glutamyl 5-phosphate. L-Glutamate 5-semialdehyde + Orthophosphate + NADP+ <=> L-Glutamyl 5-phosphate + NADPH + H+ (R03313, EC 1.2.1.41). Catalysed by glutamate-5-semialdehyde dehydrogenase: proA (B2K_27855).
N-Acetyl-L-glutamate 5-semialdehyde <=> N-Acetyl-L-glutamate 5-phosphate. N-Acetyl-L-glutamate 5-semialdehyde + Orthophosphate + NADP+ <=> N-Acetyl-L-glutamate 5-phosphate + NADPH + H+ (R03443, EC 1.2.1.38). Catalysed by N-acetyl-gamma-glutamyl-phosphate reductase: B2K_00605.
S-Adenosylmethioninamine + Putrescine <=> Spermidine. S-Adenosylmethioninamine + Putrescine <=> 5'-Methylthioadenosine + Spermidine (R01920, EC 2.5.1.16). Catalysed by spermidine synthase: B2K_12945, B2K_36270, B2K_38885.
sn-Glycerol 3-phosphate <=> Glycerone phosphate. sn-Glycerol 3-phosphate + NAD+ <=> Glycerone phosphate + NADH + H+ (R00842, EC 1.1.1.94). Catalysed by glycerol-3-phosphate dehydrogenase (NAD(P)+): gpsA (B2K_15270).
sn-Glycerol 3-phosphate <=> Glycerone phosphate. sn-Glycerol 3-phosphate + NADP+ <=> Glycerone phosphate + NADPH + H+ (R00844, EC 1.1.1.94). Catalysed by glycerol-3-phosphate dehydrogenase (NAD(P)+): gpsA.
sn-Glycerol 3-phosphate <=> Glycerone phosphate. sn-Glycerol 3-phosphate + FAD <=> Glycerone phosphate + FADH2 (R00848, EC 1.1.5.3). Catalysed by glycerol-3-phosphate dehydrogenase: B2K_37125.
sn-Glycerol 3-phosphate <=> 1-Acyl-sn-glycerol 3-phosphate. Acyl phosphate + sn-Glycerol 3-phosphate <=> 1-Acyl-sn-glycerol 3-phosphate + Orthophosphate (R12241, EC 2.3.1.275). Catalysed by acyl phosphate:glycerol-3-phosphate acyltransferase: B2K_15265.
D-Ribulose 5-phosphate <=> D-Xylulose 5-phosphate (R01529, EC 5.1.3.1). Catalysed by ribulose-phosphate 3-epimerase: B2K_27100.
2-Polyprenyl-6-methoxy-1,4-benzoquinone <=> 2-Polyprenyl-3-methyl-6-methoxy-1,4-benzoquinone. 2-Polyprenyl-6-methoxy-1,4-benzoquinone + S-Adenosyl-L-methionine <=> 2-Polyprenyl-3-methyl-6-methoxy-1,4-benzoquinone + S-Adenosyl-L-homocysteine (R08774). Catalysed by demethylmenaquinone methyltransferase / 2-methoxy-6-polyprenyl-1,4-benzoquinol methylase: B2K_15330.
D-Fructose 6-phosphate <=> D-Fructose 1,6-bisphosphate. ATP + D-Fructose 6-phosphate <=> ADP + D-Fructose 1,6-bisphosphate (R00756, EC 2.7.1.11). Catalysed by 6-phosphofructokinase 1: B2K_09650.
D-Fructose 1,6-bisphosphate <=> Glycerone phosphate + D-Glyceraldehyde 3-phosphate (R01068, EC 4.1.2.13). Catalysed by fructose-bisphosphate aldolase, class II: B2K_29180, B2K_36220.
D-Glyceraldehyde 3-phosphate <=> Glycerone phosphate (R01015, EC 5.3.1.1). Catalysed by triosephosphate isomerase (TIM): tpiA (B2K_01015).
D-Glyceraldehyde 3-phosphate <=> 3-Phospho-D-glyceroyl phosphate. D-Glyceraldehyde 3-phosphate + Orthophosphate + NAD+ <=> 3-Phospho-D-glyceroyl phosphate + NADH + H+ (R01061, EC 1.2.1.12, 1.2.1.59). Catalysed by glyceraldehyde 3-phosphate dehydrogenase (phosphorylating): gapA (B2K_01005), B2K_11730; glyceraldehyde-3-phosphate dehydrogenase (NAD(P)+) (phosphorylating): gapA (B2K_13685).
D-Glyceraldehyde 3-phosphate <=> 3-Phospho-D-glyceroyl phosphate. D-Glyceraldehyde 3-phosphate + Orthophosphate + NADP+ <=> 3-Phospho-D-glyceroyl phosphate + NADPH + H+ (R01063, EC 1.2.1.59). Catalysed by glyceraldehyde-3-phosphate dehydrogenase (NAD(P)+) (phosphorylating): gapA.
D-Glyceraldehyde 3-phosphate + D-Fructose 6-phosphate <=> D-Erythrose 4-phosphate + D-Xylulose 5-phosphate. D-Fructose 6-phosphate + D-Glyceraldehyde 3-phosphate <=> D-Erythrose 4-phosphate + D-Xylulose 5-phosphate (R01067, EC 2.2.1.1). Catalysed by transketolase: B2K_02985, B2K_17340, B2K_17345, B2K_21735, B2K_21740, B2K_22460, B2K_28930.
D-Glyceraldehyde 3-phosphate + Sedoheptulose 7-phosphate <=> D-Xylulose 5-phosphate + D-Ribose 5-phosphate. Sedoheptulose 7-phosphate + D-Glyceraldehyde 3-phosphate <=> D-Ribose 5-phosphate + D-Xylulose 5-phosphate (R01641, EC 2.2.1.1). Catalysed by transketolase: B2K_02985, B2K_17340, B2K_17345, B2K_21735, B2K_21740, B2K_22460, B2K_28930.
D-Ribose 5-phosphate <=> 5-Phospho-alpha-D-ribose 1-diphosphate. ATP + D-Ribose 5-phosphate <=> AMP + 5-Phospho-alpha-D-ribose 1-diphosphate (R01049, EC 2.7.6.1). Catalysed by ribose-phosphate pyrophosphokinase: B2K_00935, B2K_22960.
D-Ribose 5-phosphate <=> D-Ribulose 5-phosphate (R01056, EC 5.3.1.6). Catalysed by ribose 5-phosphate isomerase A: B2K_39505; ribose 5-phosphate isomerase B: B2K_00180.
D-Glyceraldehyde 3-phosphate + Sedoheptulose 7-phosphate <=> D-Erythrose 4-phosphate + D-Fructose 6-phosphate. Sedoheptulose 7-phosphate + D-Glyceraldehyde 3-phosphate <=> D-Erythrose 4-phosphate + D-Fructose 6-phosphate (R08575, EC 2.2.1.2). Catalysed by transaldolase: B2K_09725, B2K_28925.
D-Fructose 6-phosphate <=> D-Fructose 1,6-bisphosphate. D-Fructose 1,6-bisphosphate + H2O <=> D-Fructose 6-phosphate + Orthophosphate (R00762, EC 3.1.3.11). Catalysed by fructose-1,6-bisphosphatase II: glpX (B2K_04720).
L-2-Aminoadipate <=> 2-Oxoadipate. L-2-Aminoadipate + 2-Oxoglutarate <=> 2-Oxoadipate + L-Glutamate (R01939, EC 2.6.1.39). Catalysed by 2-aminoadipate transaminase: B2K_03340.
2-Oxoadipate <=> Glutaryl-CoA. 2-Oxoadipate + CoA + NAD+ <=> Glutaryl-CoA + CO2 + NADH + H+ (R01933, EC 1.2.1.-). Catalysed by dihydrolipoyl dehydrogenase: B2K_14910, B2K_30290.
Deacetylcephalosporin C <=> Cephalosporin C. Cephalosporin C + H2O <=> Deacetylcephalosporin C + Acetate (R03062, EC 3.1.1.41). Catalysed by cephalosporin-C deacetylase: B2K_12230, B2K_28815, B2K_31635.
Indole <=> L-Tryptophan. L-Serine + Indole <=> L-Tryptophan + H2O (R00674, EC 4.2.1.20). Catalysed by tryptophan synthase alpha chain: trpA; tryptophan synthase beta chain: B2K_15400.
S-Adenosyl-L-methionine <=> S-Adenosylmethioninamine. S-Adenosyl-L-methionine + H+ <=> S-Adenosylmethioninamine + CO2 (R00178, EC 4.1.1.50). Catalysed by S-adenosylmethionine decarboxylase: B2K_24580, B2K_30900.
2,3,4,5-Tetrahydrodipicolinate <=> N-Acetyl-L-2-amino-6-oxopimelate. 2,3,4,5-Tetrahydrodipicolinate + Acetyl-CoA + H2O <=> N-Acetyl-L-2-amino-6-oxopimelate + CoA (R04364, EC 2.3.1.89). Catalysed by tetrahydrodipicolinate N-acetyltransferase: B2K_27940.
L-Arginine <=> Urea + L-Ornithine. L-Arginine + H2O <=> L-Ornithine + Urea (R00551, EC 3.5.3.1). Catalysed by arginase: B2K_27595, B2K_29775, B2K_29780.
Urea <=> Urea-1-carboxylate. ATP + Urea + HCO3- <=> ADP + Orthophosphate + Urea-1-carboxylate (R00774, EC 6.3.4.6). Catalysed by urea/guanidine carboxylase: B2K_38450.
Urea-1-carboxylate <=> CO2. Urea-1-carboxylate + H2O <=> 2 CO2 + 2 Ammonia (R00005, EC 3.5.1.54). Catalysed by allophanate hydrolase: B2K_03795.
L-Arginine <=> Agmatine. L-Arginine <=> Agmatine + CO2 (R00566, EC 4.1.1.19). Catalysed by arginine decarboxylase: B2K_27560.
Agmatine <=> Putrescine. Agmatine + H2O <=> Putrescine + Urea (R01157, EC 3.5.3.11). Catalysed by agmatinase: B2K_35345, B2K_36265.
Agmatine <=> N-Carbamoylputrescine. Agmatine + H2O <=> N-Carbamoylputrescine + Ammonia (R01416, EC 3.5.3.12). Catalysed by agmatine deiminase: B2K_39725.
Prephenate <=> 3-(4-Hydroxyphenyl)pyruvate. Prephenate + NAD+ <=> 3-(4-Hydroxyphenyl)pyruvate + CO2 + NADH + H+ (R01728, EC 1.3.1.12). Catalysed by prephenate dehydrogenase: B2K_15415.
Isocitrate <=> Oxalosuccinate. Isocitrate + NADP+ <=> Oxalosuccinate + NADPH + H+ (R01899, EC 1.1.1.42). Catalysed by isocitrate dehydrogenase: B2K_08150.
Oxalosuccinate <=> 2-Oxoglutarate. Oxalosuccinate <=> 2-Oxoglutarate + CO2 (R00268, EC 1.1.1.42). Catalysed by isocitrate dehydrogenase: B2K_08150.
(S)-Malate <=> Oxaloacetate. (S)-Malate + Quinone <=> Oxaloacetate + Hydroquinone (R00361, EC 1.1.5.4). Catalysed by malate dehydrogenase (quinone): B2K_12100.
(S)-Malate <=> Fumarate. (S)-Malate <=> Fumarate + H2O (R01082, EC 4.2.1.2). Catalysed by fumarate hydratase, class I: B2K_08175; fumarate hydratase, class II: fumC (B2K_16920).
D-Glucose 1-phosphate <=> alpha-D-Glucose 6-phosphate (R00959, EC 5.4.2.2). Catalysed by phosphoglucomutase: B2K_00385.
alpha-D-Glucose 6-phosphate <=> beta-D-Glucose 6-phosphate (R02739, EC 5.3.1.9). Catalysed by glucose-6-phosphate isomerase: pgi (B2K_03000).
beta-D-Glucose 6-phosphate <=> D-Glucono-1,5-lactone 6-phosphate. beta-D-Glucose 6-phosphate + NADP+ <=> D-Glucono-1,5-lactone 6-phosphate + NADPH + H+ (R02736, EC 1.1.1.363, 1.1.1.49). Catalysed by glucose-6-phosphate 1-dehydrogenase: B2K_04870.
D-Glucono-1,5-lactone 6-phosphate <=> 6-Phospho-D-gluconate. D-Glucono-1,5-lactone 6-phosphate + H2O <=> 6-Phospho-D-gluconate (R02035, EC 3.1.1.31). Catalysed by 6-phosphogluconolactonase: B2K_02630, B2K_34015.
6-Phospho-D-gluconate <=> D-Ribulose 5-phosphate. 6-Phospho-D-gluconate + NADP+ <=> D-Ribulose 5-phosphate + CO2 + NADPH + H+ (R01528, EC 1.1.1.44). Catalysed by 6-phosphogluconate dehydrogenase: B2K_03665, B2K_27450.
6-Phospho-D-gluconate <=> D-Ribulose 5-phosphate. 6-Phospho-D-gluconate + NAD+ <=> D-Ribulose 5-phosphate + CO2 + NADH + H+ (R10221, EC 1.1.1.343). Catalysed by 6-phosphogluconate dehydrogenase: B2K_03665, B2K_27450.
beta-D-Glucose 6-phosphate <=> D-Glucono-1,5-lactone 6-phosphate. beta-D-Glucose 6-phosphate + NAD+ <=> D-Glucono-1,5-lactone 6-phosphate + NADH + H+ (R10907, EC 1.1.1.363). Catalysed by glucose-6-phosphate 1-dehydrogenase: B2K_04870.
alpha-D-Glucose 6-phosphate <=> beta-D-Fructose 6-phosphate (R02740, EC 5.3.1.9). Catalysed by glucose-6-phosphate isomerase: pgi.
alpha-D-Glucose 6-phosphate <=> D-Fructose 6-phosphate (R13199, EC 5.3.1.9). Catalysed by glucose-6-phosphate isomerase: pgi.
D-Glucose 1-phosphate <=> D-Glucose 6-phosphate (R08639, EC 5.4.2.2). Catalysed by phosphoglucomutase: B2K_00385.
D-Glucose 6-phosphate <=> D-Glucose. ATP + D-Glucose <=> ADP + D-Glucose 6-phosphate (R00299, EC 2.7.1.2). Catalysed by glucokinase: B2K_00960, B2K_09240, B2K_29685.
D-Gluconic acid <=> 6-Phospho-D-gluconate. ATP + D-Gluconic acid <=> ADP + 6-Phospho-D-gluconate (R01737, EC 2.7.1.12). Catalysed by gluconokinase: B2K_03670, B2K_27465.
D-Glucose 6-phosphate <=> D-Fructose 6-phosphate (R00771, EC 5.3.1.9). Catalysed by glucose-6-phosphate isomerase: pgi.
1D-myo-Inositol 3-phosphate <=> myo-Inositol. 1D-myo-Inositol 3-phosphate + H2O <=> myo-Inositol + Orthophosphate (R01187, EC 3.1.3.25). Catalysed by myo-inositol-1(or 4)-monophosphatase: B2K_02530, B2K_11335, B2K_14545.
myo-Inositol <=> 2,4,6/3,5-Pentahydroxycyclohexanone. myo-Inositol + NAD+ <=> 2,4,6/3,5-Pentahydroxycyclohexanone + NADH + H+ (R01183, EC 1.1.1.18). Catalysed by myo-inositol 2-dehydrogenase / D-chiro-inositol 1-dehydrogenase: B2K_29175.
Starch <=> D-Glucose 1-phosphate. Starch + Orthophosphate <=> Amylose + D-Glucose 1-phosphate (R02111, EC 2.4.1.1). Catalysed by glycogen phosphorylase: B2K_05215; pullulanase: B2K_34260.
Starch <=> Maltose + Dextrin. Starch <=> Dextrin + Maltose (R02112, EC 3.2.1.1, 3.2.1.133, 3.2.1.2). Catalysed by alpha-amylase: B2K_08955, B2K_27485; beta-amylase: B2K_08975; cyclomaltodextrinase / maltogenic alpha-amylase / neopullulanase: B2K_14620, B2K_20250, B2K_35435.
Maltodextrin <=> Maltose. Maltodextrin + H2O <=> Maltose (R11262, EC 3.2.1.1, 3.2.1.133, 3.2.1.2). Catalysed by alpha-amylase: B2K_08955, B2K_27485; beta-amylase: B2K_08975; cyclomaltodextrinase / maltogenic alpha-amylase / neopullulanase: B2K_14620, B2K_20250, B2K_35435.
L-Homoserine <=> O-Succinyl-L-homoserine. Succinyl-CoA + L-Homoserine <=> CoA + O-Succinyl-L-homoserine (R01777, EC 2.3.1.46). Catalysed by homoserine O-succinyltransferase/O-acetyltransferase: B2K_32300.
O-Succinyl-L-homoserine <=> Succinate + L-Cystathionine. O-Succinyl-L-homoserine + L-Cysteine <=> L-Cystathionine + Succinate (R03260, EC 2.5.1.48). Catalysed by cystathionine gamma-synthase: B2K_32295.
Succinate <=> Succinyl-CoA. ATP + Succinate + CoA <=> ADP + Orthophosphate + Succinyl-CoA (R00405, EC 6.2.1.5). Catalysed by succinyl-CoA synthetase alpha subunit: B2K_26765; succinyl-CoA synthetase beta subunit: sucC (B2K_26770).
Succinate <=> Fumarate. Quinone + Succinate <=> Hydroquinone + Fumarate (R02164, EC 1.3.5.1). Catalysed by succinate dehydrogenase flavoprotein subunit: sdhA (B2K_05870); succinate dehydrogenase iron-sulfur subunit: B2K_05875; succinate dehydrogenase cytochrome b subunit: B2K_05865.
L-Threonine <=> 2-Oxobutanoate. L-Threonine <=> 2-Oxobutanoate + Ammonia (R00996, EC 4.3.1.19). Catalysed by threonine dehydratase: B2K_31465.
Penicillin <=> 6-Aminopenicillanate. Penicillin + H2O <=> Carboxylate + 6-Aminopenicillanate (R02170, EC 3.5.1.11). Catalysed by penicillin G amidase: B2K_23720.
Penicillin <=> Penicilloic acid. Penicillin + H2O <=> Penicilloic acid (R06363, EC 3.5.2.6). Catalysed by beta-lactamase class A: B2K_13525.
Fe-coproporphyrin III <=> Coproporphyrin III. Fe-coproporphyrin III + 2 H+ <=> Coproporphyrin III + Fe2+ (R11329, EC 4.99.1.9). Catalysed by protoporphyrin/coproporphyrin ferrochelatase: B2K_30855.
Aminofructose 6-phosphate <=> Iminoerythrose 4-phosphate. Aminofructose 6-phosphate + D-Ribose 5-phosphate <=> Iminoerythrose 4-phosphate + Sedoheptulose 7-phosphate (R06590, EC 2.2.1.1). Catalysed by transketolase: B2K_02985, B2K_17340, B2K_17345, B2K_21735, B2K_21740, B2K_22460, B2K_28930.
4,4'-Diaponeurosporene <=> 4,4'-Diaponeurosporenic acid. 4,4'-Diaponeurosporene + 3 Reduced acceptor + 3 Oxygen <=> 4,4'-Diaponeurosporenic acid + 3 Acceptor + 4 H2O (R07654). Catalysed by diapolycopene oxygenase: B2K_16040.
4,4'-Diaponeurosporene <=> 4,4'-Diapolycopene. 4,4'-Diaponeurosporene + FAD <=> 4,4'-Diapolycopene + FADH2 (R09746, EC 1.3.8.2). Catalysed by 4,4'-diapophytoene desaturase: B2K_16065.
4,4'-Diapolycopene <=> 4,4'-Diapolycopenedial. 4,4'-Diapolycopene + 4 Reduced acceptor + 4 Oxygen <=> 4,4'-Diapolycopenedial + 4 Acceptor + 6 H2O (R09671, EC 1.14.99.44). Catalysed by diapolycopene oxygenase: B2K_16040.
AMP <=> ADP. ATP + AMP <=> 2 ADP (R00127, EC 2.7.4.3). Catalysed by adenylate kinase: B2K_35555.
IMP <=> 1-(5'-Phosphoribosyl)-5-formamido-4-imidazolecarboxamide. IMP + H2O <=> 1-(5'-Phosphoribosyl)-5-formamido-4-imidazolecarboxamide (R01127, EC 3.5.4.10). Catalysed by phosphoribosylaminoimidazolecarboxamide formyltransferase / IMP cyclohydrolase: B2K_34720; IMP cyclohydrolase: B2K_34715.
IMP <=> Xanthosine 5'-phosphate. IMP + NAD+ + H2O <=> Xanthosine 5'-phosphate + NADH + H+ (R01130, EC 1.1.1.205). Catalysed by IMP dehydrogenase: B2K_00045.
Xanthosine 5'-phosphate <=> Xanthine. Xanthosine 5'-phosphate + Diphosphate <=> Xanthine + 5-Phospho-alpha-D-ribose 1-diphosphate (R02142, EC 2.4.2.22, 2.4.2.8). Catalysed by hypoxanthine phosphoribosyltransferase: B2K_35925; xanthine phosphoribosyltransferase: B2K_09985, B2K_32735, B2K_37465.
Xanthosine 5'-phosphate <=> Xanthosine. Xanthosine 5'-phosphate + H2O <=> Xanthosine + Orthophosphate (R02719, EC 3.1.3.5). Catalysed by 5'-nucleotidase: B2K_07505; 2',3'-cyclic-nucleotide 2'-phosphodiesterase / 3'-nucleotidase / 5'-nucleotidase: B2K_30200; 5'-nucleotidase / UDP-sugar diphosphatase: B2K_34995.
Xanthosine <=> Xanthine. Xanthosine + Orthophosphate <=> Xanthine + alpha-D-Ribose 1-phosphate (R02297, EC 2.4.2.1). Catalysed by purine-nucleoside phosphorylase: B2K_14975, B2K_14980; purine-nucleoside phosphorylase: deoD (B2K_24335); purine/pyrimidine-nucleoside phosphorylase: B2K_02990.
L-Asparagine <=> L-Aspartate. ATP + L-Aspartate + Ammonia <=> AMP + Diphosphate + L-Asparagine (R00483, EC 6.3.1.1). Catalysed by aspartate--ammonia ligase: B2K_06955.
L-Asparagine <=> L-Aspartate. L-Asparagine + H2O <=> L-Aspartate + Ammonia (R00485, EC 3.5.1.1). Catalysed by L-asparaginase: ansB (B2K_10180), ansB (B2K_26160).
Sulfate <=> Adenylyl sulfate. ATP + Sulfate <=> Diphosphate + Adenylyl sulfate (R00529, EC 2.7.7.4). Catalysed by sulfate adenylyltransferase: sat (B2K_35490).
L-Asparagine <=> L-Aspartate. ATP + L-Aspartate + L-Glutamine + H2O <=> AMP + Diphosphate + L-Asparagine + L-Glutamate (R00578, EC 6.3.5.4). Catalysed by asparagine synthase (glutamine-hydrolysing): B2K_04290, B2K_05660, B2K_30990.
N-Acetylornithine <=> L-Ornithine. N-Acetylornithine + H2O <=> Acetate + L-Ornithine (R00669, EC 3.5.1.16). Catalysed by acetylornithine deacetylase: B2K_22470.
(S)-Lactate <=> Pyruvate. (S)-Lactate + NAD+ <=> Pyruvate + NADH + H+ (R00703, EC 1.1.1.27). Catalysed by L-lactate dehydrogenase: B2K_05475, B2K_24090.
Ethanol <=> Acetaldehyde. Ethanol + NADP+ <=> Acetaldehyde + NADPH + H+ (R00746, EC 1.1.1.2). Catalysed by alcohol dehydrogenase (NADP+): B2K_17455, B2K_20670.
Ethanol <=> Acetaldehyde. Ethanol + NAD+ <=> Acetaldehyde + NADH + H+ (R00754, EC 1.1.1.1). Catalysed by S-(hydroxymethyl)glutathione dehydrogenase / alcohol dehydrogenase: B2K_03685, B2K_24895, B2K_25720; acetaldehyde dehydrogenase / alcohol dehydrogenase: B2K_08885.
5-Phosphoribosylamine <=> 5-Phospho-alpha-D-ribose 1-diphosphate. 5-Phosphoribosylamine + Diphosphate + L-Glutamate <=> L-Glutamine + 5-Phospho-alpha-D-ribose 1-diphosphate + H2O (R01072, EC 2.4.2.14). Catalysed by amidophosphoribosyltransferase: B2K_34735.
L-Leucine <=> 4-Methyl-2-oxopentanoate. L-Leucine + H2O + NAD+ <=> 4-Methyl-2-oxopentanoate + Ammonia + NADH + H+ (R01088, EC 1.4.1.9). Catalysed by leucine dehydrogenase: B2K_25965.
L-Leucine <=> 4-Methyl-2-oxopentanoate. L-Leucine + 2-Oxoglutarate <=> 4-Methyl-2-oxopentanoate + L-Glutamate (R01090, EC 2.6.1.42). Catalysed by branched-chain amino acid aminotransferase: B2K_13960.
alpha-D-Glucose <=> beta-D-Glucose (R01602, EC 5.1.3.3). Catalysed by aldose 1-epimerase: B2K_05285, B2K_14075, B2K_20095.
beta-D-Glucose <=> beta-D-Glucose 6-phosphate. ATP + beta-D-Glucose <=> ADP + beta-D-Glucose 6-phosphate (R01600, EC 2.7.1.2). Catalysed by glucokinase: B2K_00960, B2K_09240, B2K_29685.
Apo-[acyl-carrier protein] <=> Acyl-carrier protein. CoA + Apo-[acyl-carrier protein] <=> Adenosine 3',5'-bisphosphate + Acyl-carrier protein (R01625, EC 2.7.8.7). Catalysed by holo-[acyl-carrier protein] synthase: B2K_02390.
alpha-D-Glucose <=> alpha-D-Glucose 6-phosphate. ATP + alpha-D-Glucose <=> ADP + alpha-D-Glucose 6-phosphate (R01786, EC 2.7.1.2). Catalysed by glucokinase: B2K_00960, B2K_09240, B2K_29685.
N-Acetylornithine <=> N-Acetyl-L-glutamate 5-semialdehyde. N-Acetylornithine + 2-Oxoglutarate <=> N-Acetyl-L-glutamate 5-semialdehyde + L-Glutamate (R02283, EC 2.6.1.11). Catalysed by acetylornithine/N-succinyldiaminopimelate aminotransferase: argD (B2K_00620).
Bilirubin beta-diglucuronide <=> D-Urobilinogen. Bilirubin beta-diglucuronide + 2 H2O + 3 Reduced acceptor <=> D-Urobilinogen + 2 D-Glucuronate + 3 Acceptor (R04979, EC 3.2.1.31). Catalysed by beta-glucuronidase: B2K_10130, B2K_10575, B2K_18160, B2K_19045.
Prunasin <=> Mandelonitrile. Prunasin + H2O <=> Mandelonitrile + D-Glucose (R02558, EC 3.2.1.21). Catalysed by beta-glucosidase: B2K_06930, B2K_08650, B2K_08665, B2K_10975, B2K_19070, B2K_39940; beta-glucosidase: B2K_05365, B2K_18385.
N6-Acetyl-LL-2,6-diaminoheptanedioate <=> LL-2,6-Diaminoheptanedioate. N6-Acetyl-LL-2,6-diaminoheptanedioate + H2O <=> Acetate + LL-2,6-Diaminoheptanedioate (R02733, EC 3.5.1.47). Catalysed by N-acetyldiaminopimelate deacetylase: B2K_27945.
Prunasin <=> Amygdalin. Prunasin + D-Glucose <=> Amygdalin + H2O (R02985, EC 3.2.1.21). Catalysed by beta-glucosidase: B2K_06930, B2K_08650, B2K_08665, B2K_10975, B2K_19070, B2K_39940; beta-glucosidase: B2K_05365, B2K_18385.
Links (S)-2-Methylbutanoyl-CoA and CoA. (S)-2-Methylbutanoyl-CoA + Enzyme N6-(dihydrolipoyl)lysine <=> CoA + [Dihydrolipoyllysine-residue (2-methylpropanoyl)transferase] S-(2-methylbutanoyl)dihydrolipoyllysine (R03174, EC 2.3.1.168). Catalysed by 2-oxoisovalerate dehydrogenase E2 component (dihydrolipoyl transacylase): B2K_14925.
5-Phosphoribosylamine <=> 5'-Phosphoribosylglycinamide. ATP + 5-Phosphoribosylamine + Glycine <=> ADP + Orthophosphate + 5'-Phosphoribosylglycinamide (R04144, EC 6.3.4.13). Catalysed by phosphoribosylamine---glycine ligase: B2K_34710.
5'-Phosphoribosylglycinamide <=> 5'-Phosphoribosyl-N-formylglycinamide. 10-Formyltetrahydrofolate + 5'-Phosphoribosylglycinamide <=> Tetrahydrofolate + 5'-Phosphoribosyl-N-formylglycinamide (R04325, EC 2.1.2.2). Catalysed by phosphoribosylglycinamide formyltransferase 1: B2K_34725.
5'-Phosphoribosyl-N-formylglycinamide <=> 2-(Formamido)-N1-(5'-phosphoribosyl)acetamidine. ATP + 5'-Phosphoribosyl-N-formylglycinamide + L-Glutamine + H2O <=> ADP + Orthophosphate + 2-(Formamido)-N1-(5'-phosphoribosyl)acetamidine + L-Glutamate (R04463, EC 6.3.5.3). Catalysed by phosphoribosylformylglycinamidine synthase subunit PurS: B2K_34750; phosphoribosylformylglycinamidine synthase subunit PurQ / glutaminase: B2K_34745; phosphoribosylformylglycinamidine synthase subunit PurL: B2K_34740.
2-(Formamido)-N1-(5'-phosphoribosyl)acetamidine <=> Aminoimidazole ribotide. ATP + 2-(Formamido)-N1-(5'-phosphoribosyl)acetamidine <=> ADP + Orthophosphate + Aminoimidazole ribotide (R04208, EC 6.3.3.1). Catalysed by phosphoribosylformylglycinamidine cyclo-ligase: B2K_18930, B2K_34730.
Aminoimidazole ribotide <=> 5-Carboxyamino-1-(5-phospho-D-ribosyl)imidazole. ATP + Aminoimidazole ribotide + HCO3- <=> ADP + Orthophosphate + 5-Carboxyamino-1-(5-phospho-D-ribosyl)imidazole (R07404, EC 6.3.4.18). Catalysed by 5-(carboxyamino)imidazole ribonucleotide synthase: B2K_34765.
5-Carboxyamino-1-(5-phospho-D-ribosyl)imidazole <=> 1-(5-Phospho-D-ribosyl)-5-amino-4-imidazolecarboxylate (R07405, EC 5.4.99.18). Catalysed by 5-(carboxyamino)imidazole ribonucleotide mutase: B2K_34770.
1-(5'-Phosphoribosyl)-5-amino-4-(N-succinocarboxamide)-imidazole <=> 1-(5'-Phosphoribosyl)-5-amino-4-imidazolecarboxamide. 1-(5'-Phosphoribosyl)-5-amino-4-(N-succinocarboxamide)-imidazole <=> Fumarate + 1-(5'-Phosphoribosyl)-5-amino-4-imidazolecarboxamide (R04559, EC 4.3.2.2). Catalysed by adenylosuccinate lyase: B2K_34760.
1-(5'-Phosphoribosyl)-5-amino-4-imidazolecarboxamide <=> 1-(5'-Phosphoribosyl)-5-formamido-4-imidazolecarboxamide. 10-Formyltetrahydrofolate + 1-(5'-Phosphoribosyl)-5-amino-4-imidazolecarboxamide <=> Tetrahydrofolate + 1-(5'-Phosphoribosyl)-5-formamido-4-imidazolecarboxamide (R04560, EC 2.1.2.3). Catalysed by phosphoribosylaminoimidazolecarboxamide formyltransferase / IMP cyclohydrolase: B2K_34720.
5'-Phosphoribosylglycinamide <=> 5'-Phosphoribosyl-N-formylglycinamide. Formate + ATP + 5'-Phosphoribosylglycinamide <=> ADP + Orthophosphate + 5'-Phosphoribosyl-N-formylglycinamide (R06974, EC 6.3.1.21). Catalysed by phosphoribosylglycinamide formyltransferase 2: purT (B2K_16660).
N6-Acetyl-LL-2,6-diaminoheptanedioate <=> N-Acetyl-L-2-amino-6-oxopimelate. N6-Acetyl-LL-2,6-diaminoheptanedioate + 2-Oxoglutarate <=> N-Acetyl-L-2-amino-6-oxopimelate + L-Glutamate (R04467, EC 2.6.1.-). Catalysed by aminotransferase: B2K_27950.
2-Octaprenyl-6-methoxy-1,4-benzoquinone <=> 2-Octaprenyl-3-methyl-6-methoxy-1,4-benzoquinone. 2-Octaprenyl-6-methoxy-1,4-benzoquinone + S-Adenosyl-L-methionine <=> 2-Octaprenyl-3-methyl-6-methoxy-1,4-benzoquinone + S-Adenosyl-L-homocysteine (R04990). Catalysed by demethylmenaquinone methyltransferase / 2-methoxy-6-polyprenyl-1,4-benzoquinol methylase: B2K_15330.
UDP-glucose <=> D-Glucose 1-phosphate. UTP + D-Glucose 1-phosphate <=> Diphosphate + UDP-glucose (R00289, EC 2.7.7.9). Catalysed by UTP--glucose-1-phosphate uridylyltransferase: B2K_04250, B2K_27215, B2K_32120, B2K_32175.
D-Fructose <=> D-Fructose 6-phosphate. ATP + D-Fructose <=> ADP + D-Fructose 6-phosphate (R00760, EC 2.7.1.4). Catalysed by fructokinase: B2K_09020.
Sucrose <=> D-Fructose. Sucrose + H2O <=> D-Fructose + D-Glucose (R00801, EC 3.2.1.20, 3.2.1.26). Catalysed by alpha-glucosidase: B2K_12865, B2K_17220; beta-fructofuranosidase: B2K_05090, B2K_11470.
Links UDP-glucose and UDP-6-sulfoquinovose. UDP-glucose + Sulfite <=> UDP-6-sulfoquinovose + H2O (R05775, EC 3.13.1.1). Catalysed by UDP-sulfoquinovose synthase: B2K_20870.
(S)-3-Methyl-2-oxopentanoic acid + Enzyme N6-(lipoyl)lysine <=> [Dihydrolipoyllysine-residue (2-methylpropanoyl)transferase] S-(2-methylbutanoyl)dihydrolipoyllysine + CO2 (R04225, EC 1.2.4.4). Catalysed by 2-oxoisovalerate dehydrogenase E1 component subunit alpha: B2K_14915; 2-oxoisovalerate dehydrogenase E1 component subunit beta: B2K_14920.
Enzyme N6-(dihydrolipoyl)lysine + NAD+ <=> Enzyme N6-(lipoyl)lysine + NADH + H+ (R07618, EC 1.8.1.4). Catalysed by dihydrolipoyl dehydrogenase: B2K_14910, B2K_30290.
Sinigrin-6-phosphate + H2O <=> Allyl isothiocyanate + Sulfate + D-Glucose 6-phosphate (R13792, EC 3.2.1.86). Catalysed by 6-phospho-beta-glucosidase: B2K_14180.

## Other genes on the map
B2K_08370: pyruvate phosphate dikinase [K01006; EC 2.7.9.1]
B2K_26910: phosphate acyltransferase [K03621; EC 2.3.1.274]
B2K_22475: N-acetyl-gamma-glutamyl-phosphate reductase [K05829; EC 1.2.1.103, 1.2.1.106]
B2K_33560: acyl carrier protein [K24111]

## Modules complete in this genome
Lysine biosynthesis, DAP aminotransferase pathway, aspartate => lysine (M00527)
Valine/isoleucine biosynthesis, pyruvate => valine / 2-oxobutanoate => isoleucine (M00019)
Cysteine biosynthesis, serine => cysteine (M00021)
Shikimate pathway, phosphoenolpyruvate + erythrose-4P => chorismate (M00022)
Riboflavin biosynthesis, plants and bacteria, GTP => riboflavin/FMN/FAD (M00125)
C10-C20 isoprenoid biosynthesis, bacteria (M00364)
Histidine biosynthesis, PRPP => histidine (M00026)
Pantothenate biosynthesis, valine/L-aspartate => pantothenate (M00119)
Threonine biosynthesis, aspartate => homoserine => threonine (M00018)
Heme biosynthesis, plants and bacteria, glutamate => heme (M00121)
C5 isoprenoid biosynthesis, non-mevalonate pathway (M00096)
Leucine biosynthesis, 2-oxoisovalerate => 2-oxoisocaproate (M00432)
dTDP-L-Rha biosynthesis, Glc-1P => dTDP-L-Rha (M00793)
Petrobactin biosynthesis, spermidine => petrobactin (M01060)
